One subsystem of iS_1188 (pascalaldo/bigg_models_data), a genome-scale metabolic model of an organism or community that the file does not name: 3 reactions and 2 genes.
The model file names no subsystems; reactions are grouped by the subsystem or pathway that their identifiers have in BiGG, VMH, KEGG or MetaCyc, so a group may be only a fragment of its pathway.

1. raffinose hydrolase, EC 3.2.1.26
   H2O + Raffinose → D-Fructose + Melibiose  (periplasm)
   Genes: S2470

2. D Galactosamine 6 phosphate isomerase
   N Acetyl D galactosamine 6 phosphate + H2O → D Galactosamine 6 phosphate + Ammonium  (cytosol)
   Genes: S3393

3. N Acetyl D Galactosamine 6 phosphate isomerase, EC 3.5.99, 5.3.1.-
   D Galactosamine 6 phosphate + H2O → Ammonium + D Tagatose 6 phosphate  (cytosol)
   Genes: S3393

Genes: S3393, S2470

Subsystem: Alternate Carbon source